Path2Models BMID000000141376: Pyrimidine metabolism
Organism: Phenylobacterium zucineum (strain HLK1)
43 reactions and 42 genes.
The model assigns no subsystems; reactions are grouped by the KEGG pathway of their KEGG reaction, so a group may be only a fragment of its pathway. Arrows are two-way because the pipeline did not curate directions.

reaction | equation | compartment | EC | gene rule | PMID
MNXR56029_i: ATP:UMP phosphotransferase | UDP + ADP ⇌ ATP + UMP(2-) | intracellular | 2.7.4.14, 2.7.4.22, 2.7.4.25, 2.7.4.4 | PHZ_c1778 or PHZ_c0189 | -
MNXR3875_i: Uridine 5'-monophosphate phosphohydrolase | H2O + UMP(2-) ⇌ uridine + phosphate | intracellular | 3.1.3.1, 3.1.3.2, 3.1.3.25, 3.1.3.31, 3.1.3.5, 3.1.4.16 | PHZ_c1959 | -
MNXR3967_i: orotidine-5'-phosphate carboxy-lyase (UMP-forming) | H(+) + orotidine 5'-phosphate(3-) ⇌ CO(2) + UMP(2-) | intracellular | 4.1.1.23 | PHZ_c0053 | -
MNXR39729_i: UDP-glucose glucophosphohydrolase | H2O + UDP-D-glucose(2-) ⇌ 2 H(+) + UMP(2-) + alpha-D-glucose 1-phosphate(2-) | intracellular | 3.6.1.45, 3.6.1.8, 3.6.1.9 | PHZ_c1596 | -
MNXR3903_i: Uridine triphosphate pyrophosphohydrolase | H(+) + diphosphate(3-) + UMP(2-) ⇌ UTP (3-) + H2O | intracellular | 3.1.3.31, 3.1.4.1, 3.6.1.19, 3.6.1.23, 3.6.1.8, 3.6.1.9 | PHZ_c1596 or PHZ_c3474 | -
MNXR59158_i: UTP:RNA uridylyltransferase | diphosphate(3-) + A 3'-phosphopolynucleotide ⇌ UTP (3-) + A 3'-phosphopolynucleotide | intracellular | 2.7.7.48, 2.7.7.52, 2.7.7.6 | PHZ_c1218 or PHZ_c1219 or PHZ_c1254 or PHZ_c1881 | -
MNXR59153_i: polyribonucleotide:phosphate uridylyltransferase | UDP + A 3'-phosphopolynucleotide ⇌ A 3'-phosphopolynucleotide + phosphate | intracellular | 2.7.7.8 | PHZ_c3432 | -
MNXR59157_i: CTP:RNA cytidylyltransferase (DNA-directed) | A 3'-phosphopolynucleotide + CTP(3-) ⇌ diphosphate(3-) + A 3'-phosphopolynucleotide | intracellular | 2.7.7.48, 2.7.7.6 | PHZ_c1218 or PHZ_c1219 or PHZ_c1254 or PHZ_c1881 | -
MNXR59155_i: polyribonucleotide:phosphate cytidylyltransferase | CDP + A 3'-phosphopolynucleotide ⇌ A 3'-phosphopolynucleotide + phosphate | intracellular | 2.7.7.8 | PHZ_c3432 | -
MNXR55810_i: Orotidine-5'-phosphate:diphosphate phospho-alpha-D-ribosyl-transferase | orotate + 5-phosphoribosyl diphosphate ⇌ diphosphate(3-) + orotidine 5'-phosphate(3-) | intracellular | 2.4.2.10 | PHZ_c1877 | -
MNXR14584_i: Deoxycytidine triphosphate:DNA deoxynucleotidyltransferase (DNA-directed) | diphosphate(3-) + DNA ⇌ dCTP(3-) + DNA | intracellular | 2.7.7.7 | PHZ_c0005 or PHZ_c0368 or PHZ_c1604 or PHZ_c1703 or PHZ_c1782 or PHZ_c3388 or PHZ_c3468 or PHZ_c3519 | -
MNXR55764_i: ATP:dCDP phosphotransferase | H(+) + ATP + dCDP ⇌ dCTP(3-) + ADP | intracellular | 2.7.4.6 | PHZ_c1820 | -
MNXR1475_i: dCTP aminohydrolase | H(+) + H2O + dCTP(3-) ⇌ NH4(+) + dUTP(3-) | intracellular | 3.5.4.13, 3.5.4.14 | PHZ_c2935 | -
MNXR1816_i: dUTP nucleotidohydrolase | H2O + dUTP(3-) ⇌ H(+) + diphosphate(3-) + dUMP | intracellular | 3.6.1.19, 3.6.1.23 | PHZ_c3422 or PHZ_c3474 | -
MNXR56041_i: ATP:dUMP phosphotransferase | dUDP + ADP ⇌ dUMP + ATP | intracellular | 2.7.4.14, 2.7.4.22, 2.7.4.25, 2.7.4.4, 2.7.4.9, 2.7.4.- | PHZ_c1605 | -
MNXR5095_i: 5,10-Methylenetetrahydrofolate:dUMP C-methyltransferase | (6R)-5,10-methylenetetrahydrofolate + dUMP ⇌ dTMP + dihydrofolate(2-) | intracellular | 2.1.1.45 | PHZ_c0819 | -
MNXR55303_i: ATP:dTMP phosphotransferase | dTDP + ADP ⇌ dTMP + ATP | intracellular | 2.7.4.12, 2.7.4.9 | PHZ_c1605 | -
MNXR3878_i: Thymidylate 5'-phosphohydrolase | H2O + dTMP ⇌ thymidine + phosphate | intracellular | 3.1.3.35, 3.1.3.5 | PHZ_c1959 | -
MNXR5093_i: thymidine:phosphate deoxy-alpha-D-ribosyltransferase | thymidine + phosphate ⇌ thymine + 2-deoxy-alpha-D-ribose 1-phosphate(2-) | intracellular | 2.4.2.2, 2.4.2.4 | PHZ_c0461 or PHZ_p0142 | -
MNXR1813_i: deoxyuridine:orthophosphate 2-deoxy-D-ribosyltransferase | 2'-deoxyuridine + phosphate ⇌ uracil + 2-deoxy-alpha-D-ribose 1-phosphate(2-) | intracellular | 2.4.2.1, 2.4.2.2, 2.4.2.23, 2.4.2.4 | PHZ_c0461 or PHZ_p0142 | -
MNXR14585_i: deoxythymidine triphosphate:DNA deoxynucleotidyltransferase (DNA-directed) | diphosphate(3-) + DNA ⇌ dTTP(3-) + DNA | intracellular | 2.7.7.7 | PHZ_c0005 or PHZ_c0368 or PHZ_c1604 or PHZ_c1703 or PHZ_c1782 or PHZ_c3388 or PHZ_c3468 or PHZ_c3519 | -
MNXR55761_i: ATP:dTDP phosphotransferase | H(+) + dTDP + ATP ⇌ dTTP(3-) + ADP | intracellular | 2.7.4.6 | PHZ_c1820 | -
MNXR3899_i: CTP diphosphohydrolase (diphosphate-forming) | H2O + CTP(3-) ⇌ H(+) + diphosphate(3-) + CMP | intracellular | 3.6.1.-, 3.6.1.19, 3.6.1.8 | PHZ_c1596 | -
MNXR55763_i: ATP:dUDP phosphotransferase | H(+) + ATP + dUDP ⇌ dUTP(3-) + ADP | intracellular | 2.7.4.6 | PHZ_c1820 | -
MNXR1476_i: CTP aminohydrolase | H(+) + H2O + CTP(3-) ⇌ UTP (3-) + NH4(+) | intracellular | 3.5.4.13 | PHZ_c2935 | -
MNXR1317_i: UTP:ammonia ligase (ADP-forming) | 2 H(+) + CTP(3-) + ADP + phosphate ⇌ UTP (3-) + NH4(+) + ATP | intracellular | 6.3.4.2 | PHZ_c1751 | -
MNXR55759_i: ATP:UDP phosphotransferase | H(+) + UDP + ATP ⇌ UTP (3-) + ADP | intracellular | 2.7.4.6 | PHZ_c1820 | -
MNXR32700_i: UTP:L-glutamine amido-ligase (ADP-forming) | 2 H(+) + CTP(3-) + ADP + L-glutamate + phosphate ⇌ UTP (3-) + H2O + ATP + L-glutamine zwitterion | intracellular | 6.3.4.2 | PHZ_c1751 | -
MNXR33037_i: hydrogen-carbonate:L-glutamine amido-ligase (ADP-forming, carbamate-phosphorylating) | H2O + 2 ATP + L-glutamine zwitterion + bicarbonate ⇌ 2 H(+) + carbamoyl phosphate(2-) + 2 ADP + L-glutamate + phosphate | intracellular | 6.3.5.5 | PHZ_c2580 or PHZ_c2588 | -
MNXR856_i: carbamoyl-phosphate:L-aspartate carbamoyltransferase | H(+) + N-carbamoyl-L-aspartate(2-) + phosphate ⇌ carbamoyl phosphate(2-) + L-aspartate(1-) | intracellular | 2.1.3.2 | PHZ_c1321 | -
MNXR9364_i: (S)-dihydroorotate:fumarate oxidoreductase | orotate + succinate(2-) ⇌ (S)-dihydroorotate + fumarate(2-) | intracellular | 1.3.98.1 | PHZ_c0442 or PHZ_p0133 | -
MNXR1576_i: (S)-dihydroorotate amidohydrolase | H2O + (S)-dihydroorotate ⇌ H(+) + N-carbamoyl-L-aspartate(2-) | intracellular | 3.5.2.3 | PHZ_c0572 or PHZ_c1320 | -
MNXR59294_i: (S)-dihydroorotate:quinone oxidoreductase | orotate + a quinol ⇌ a quinone + (S)-dihydroorotate | intracellular | 1.3.5.2 | PHZ_c0442 or PHZ_p0133 | -
MNXR5700_i: (S)-dihydroorotate:NAD+ oxidoreductase | H(+) + NADH(2-) + orotate ⇌ (S)-dihydroorotate + NAD(+) | intracellular | 1.3.1.14, 1.3.3.2, 1.3.99.11 | PHZ_c0442 or PHZ_p0133 | -
MNXR55760_i: ATP:CDP phosphotransferase | H(+) + CDP + ATP ⇌ CTP(3-) + ADP | intracellular | 2.7.4.3, 2.7.4.6 | PHZ_c1820 | -
MNXR55182_i: ATP:CMP phosphotransferase | CDP + ADP ⇌ ATP + CMP | intracellular | 2.7.4.14, 2.7.4.25, 2.7.4.3 | PHZ_c0189 | -
MNXR3877_i: Cytidine-5'-monophosphate phosphohydrolase | H2O + CMP ⇌ cytidine + phosphate | intracellular | 3.1.3.1, 3.1.3.2, 3.1.3.5 | PHZ_c1959 | -
MNXR55892_i: 2'-Deoxyuridine 5'-diphosphate:oxidized-thioredoxin 2'-oxidoreductase | thioredoxin + UDP ⇌ thioredoxin disulfide + H2O + dUDP | intracellular | 1.17.4.1 | PHZ_c0341 or PHZ_c0344 or PHZ_c0615 or PHZ_c0639 or PHZ_c1855 | -
MNXR5117_i: NADPH:oxidized-thioredoxin oxidoreductase | H(+) + thioredoxin disulfide + NADPH ⇌ thioredoxin + NADP(+) | intracellular | 1.6.4.5, 1.8.1.9 | PHZ_c2603 or PHZ_c3043 | -
MNXR55890_i: 2'-Deoxycytidine diphosphate:oxidized-thioredoxin 2'-oxidoreductase | thioredoxin + CDP ⇌ thioredoxin disulfide + H2O + dCDP | intracellular | 1.17.4.1 | PHZ_c0341 or PHZ_c0344 or PHZ_c0615 or PHZ_c0639 or PHZ_c1855 | -
MNXR55188_i: ATP:dCMP phosphotransferase | dCDP + ADP ⇌ dCMP(2-) + ATP | intracellular | 2.7.4.14, 2.7.4.25, 2.7.4.- | PHZ_c0189 | -
MNXR3876_i: 2'-Deoxycytidine 5'-monophosphate phosphohydrolase | H2O + dCMP(2-) ⇌ 2'-deoxycytidine + phosphate | intracellular | 3.1.3.-, 3.1.3.5 | PHZ_c1959 | -
MNXR55753_i: dCDP nucleotidohydrolase | H2O + dCDP ⇌ H(+) + dCMP(2-) + phosphate | intracellular | 3.6.1.12, 3.6.1.15, 3.6.1.19, 3.6.1.6, 3.6.1.9 | PHZ_c0189 | -

Genes: PHZ_c0341, PHZ_c0344, PHZ_c0615, PHZ_c0639, PHZ_c1855, PHZ_c1778, PHZ_c0189, PHZ_c2580, PHZ_c2588, PHZ_c1321, PHZ_c0572, PHZ_c1320, PHZ_c0442, PHZ_p0133, PHZ_c1877, PHZ_c3432, PHZ_c1218, PHZ_c1219, PHZ_c1254, PHZ_c1881, PHZ_c1820, PHZ_c2935, PHZ_c1751, PHZ_c1959, PHZ_c2603, PHZ_c3043, PHZ_c0005, PHZ_c0368, PHZ_c1604, PHZ_c1703, PHZ_c1782, PHZ_c3388, PHZ_c3468, PHZ_c3519, PHZ_c3422, PHZ_c3474, PHZ_c1605, PHZ_c0461, PHZ_p0142, PHZ_c0819, PHZ_c0053, PHZ_c1596